One subsystem of AGORA 1.03 Campylobacter curvus 525.92, a genome-scale metabolic model of Campylobacter curvus 525.92: 4 reactions and 4 genes.

1. arabinose-5-phosphate isomerase, EC 5.3.1.13
   D-ribulose 5-phosphate(2-) ⇌ D-Arabinose 5-phosphate  (cytosol)
   Genes: 360105.10.peg.59

2. L-arabinitol:NADP oxidoreductase
   L-arabinitol + NADP+ ⇌ L-arabinose + H+ + NADPH  (cytosol)
   Genes: 360105.10.peg.46

3. L-ribulose-5-phosphate 3-epimerase
   L-Ribulose 5-phosphate ⇌ L-Xylulose 5-phosphate  (cytosol)
   Genes: 360105.10.peg.1282

4. UDPglucoseNAD+ oxidoreductase
   H2O + 2 NAD+ + UDPglucose ⇌ 3 H+ + 2 NADH + UDP-D-glucuronate  (cytosol)
   Genes: 360105.10.peg.424

Genes: 360105.10.peg.59, 360105.10.peg.46, 360105.10.peg.1282, 360105.10.peg.424

Subsystem: Pentose and glucuronate interconversions